TRUNC_070 (petemeng/metagenomics-best-practices): guanosine ribonucleotides de novo biosynthesis
Organism: an organism or community that the file does not name
19 reactions and 6 genes.

1. ATP:2'-deoxy-5-hydroxymethylcytidine-5'-diphosphate phosphotransferase (rxn00107_c0), EC 2.7.4.6
   ATP + 2'-Deoxy-5-hydroxymethylcytidine-5'-diphosphate <=> ADP + 2'-Deoxy-5-hydroxymethylcytidine-5'-triphosphate  (cytosol)
   Genes: TRUNC_070__k141_26498_10 or TRUNC_070__k141_52732_4

2. ATP:UDP phosphotransferase (rxn00117_c0), EC 2.7.4.6
   ATP + UDP <=> ADP + UTP  (cytosol)
   Genes: TRUNC_070__k141_26498_10 or TRUNC_070__k141_52732_4

3. ATP:GDP phosphotransferase (rxn00237_c0), EC 2.7.4.6
   ATP + GDP <=> ADP + GTP  (cytosol)
   Genes: TRUNC_070__k141_26498_10 or TRUNC_070__k141_52732_4

4. ATP:nucleoside-diphosphate phosphotransferase (rxn00238_c0), EC 2.7.4.6
   ATP + NDP <=> ADP + NTP  (cytosol)
   Genes: TRUNC_070__k141_26498_10 or TRUNC_070__k141_52732_4

5. ATP:CDP phosphotransferase (rxn00409_c0), EC 2.7.4.6
   ATP + CDP <=> ADP + CTP  (cytosol)
   Genes: TRUNC_070__k141_26498_10 or TRUNC_070__k141_52732_4

6. ATP:IDP phosphotransferase (rxn00515_c0), EC 2.7.4.6
   ATP + IDP <=> ADP + ITP  (cytosol)
   Genes: TRUNC_070__k141_26498_10 or TRUNC_070__k141_52732_4

7. IMP:NAD+ oxidoreductase (rxn00834_c0), EC 1.1.1.205
   H2O + NAD + IMP <=> H+ + NADH + XMP  (cytosol)
   Genes: TRUNC_070__k141_20443_135

8. Xanthosine-5'-phosphate:ammonia ligase (AMP-forming) (rxn00916_c0), EC 6.3.5.2
   NH3 + ATP + XMP => 3 H+ + AMP + PPi + GMP  (cytosol)
   Genes: TRUNC_070__k141_20443_134

9. ATP:GMP phosphotransferase (rxn00239_c0), EC 2.7.4.8
   H+ + ATP + GMP <=> ADP + GDP  (cytosol)
   Genes: TRUNC_070__k141_56029_19

10. Xanthosine-5'-phosphate:L-glutamine amido-ligase (AMP-forming) (rxn00917_c0), EC 6.3.5.2
   H2O + ATP + L-Glutamine + XMP => 3 H+ + AMP + PPi + L-Glutamate + GMP  (cytosol)
   Genes: TRUNC_070__k141_20443_134

11. ATP:dADP phosphotransferase (rxn00839_c0), EC 2.7.4.6
   ATP + dADP <=> ADP + dATP  (cytosol)
   Genes: TRUNC_070__k141_26498_10 or TRUNC_070__k141_52732_4

12. ATP:(d)GMP phosphotransferase (rxn01509_c0), EC 2.7.4.12, 2.7.4.13, 2.7.4.9
   H+ + ATP + dGMP <=> ADP + dGDP  (cytosol)
   Genes: TRUNC_070__k141_38696_10 or TRUNC_070__k141_56029_19

13. ATP:dGDP phosphotransferase (rxn01353_c0), EC 2.7.4.6
   ATP + dGDP <=> ADP + dGTP  (cytosol)
   Genes: TRUNC_070__k141_26498_10 or TRUNC_070__k141_52732_4

14. ATP:dTDP phosphotransferase (rxn01512_c0), EC 2.7.4.6
   ATP + dTDP <=> ADP + TTP  (cytosol)
   Genes: TRUNC_070__k141_26498_10 or TRUNC_070__k141_52732_4

15. ATP:dCDP phosphotransferase (rxn01673_c0), EC 2.7.4.6
   ATP + dCDP <=> ADP + dCTP  (cytosol)
   Genes: TRUNC_070__k141_26498_10 or TRUNC_070__k141_52732_4

16. ATP:dUDP phosphotransferase (rxn01678_c0), EC 2.7.4.6
   ATP + dUDP <=> ADP + dUTP  (cytosol)
   Genes: TRUNC_070__k141_26498_10 or TRUNC_070__k141_52732_4

17. ATP:dIDP phosphotransferase (rxn02517_c0), EC 2.7.4.6
   ATP + dIDP <=> ADP + dITP  (cytosol)
   Genes: TRUNC_070__k141_26498_10 or TRUNC_070__k141_52732_4

18. 6-thioinosine 5'-monophosphate:NAD+ oxidoreductase (rxn11768_c0), EC 1.1.1.205
   H2O + NAD + 6-Thioinosine 5'-monophosphate <=> H+ + NADH + 6-Thioxanthine 5'-monophosphate  (cytosol)
   Genes: TRUNC_070__k141_20443_135

19. 6-thioxanthine 5'-monophosphate:L-glutamine amido-ligase (AMP-forming) (rxn11772_c0), EC 6.3.5.2
   H2O + ATP + L-Glutamine + 6-Thioxanthine 5'-monophosphate => 3 H+ + AMP + PPi + L-Glutamate + 6-Thioguanosine monophosphate  (cytosol)
   Genes: TRUNC_070__k141_20443_134

Genes: TRUNC_070__k141_26498_10, TRUNC_070__k141_52732_4, TRUNC_070__k141_56029_19, TRUNC_070__k141_20443_135, TRUNC_070__k141_20443_134, TRUNC_070__k141_38696_10